One subsystem of Shewanella_sp_S8_bc8_testmultiplegenomes (TheMEMOLab/SalmonMicrobialGenomeAtlas_SMGA), a genome-scale metabolic model of Shewanella sp. S8: 15 reactions and 16 genes.
The model file names no subsystems; reactions are grouped by the subsystem or pathway that their identifiers have in BiGG, VMH, KEGG or MetaCyc, so a group may be only a fragment of its pathway.

1. 1 5 phospho D ribosyl ATP diphosphate phospho alpha D ribosyl transferase, EC 2.4.2.17
   ATP + 5-Phospho-alpha-D-ribose 1-diphosphate -> H+ + Diphosphate + 1-(5-Phosphoribosyl)-ATP  (cytosol)
   Genes: Shewanella_sp._S8_bc8__testmultiplegenomes.RAST.CDS.2915

2. Phosphoribosyl ATP pyrophosphohydrolase, EC 3.6.1.31
   H2O + 1-(5-Phosphoribosyl)-ATP -> 2 H+ + Diphosphate + 1-(5-Phosphoribosyl)-AMP  (cytosol)
   Genes: Shewanella_sp._S8_bc8__testmultiplegenomes.RAST.CDS.2908

3. 1 5 phospho D ribosyl AMP 1 6 hydrolase, EC 3.5.4.19
   H2O + 1-(5-Phosphoribosyl)-AMP <-> 1-(5-Phosphoribosyl)-5-[(5-phosphoribosylamino)methylideneamino]imidazole-4-carboxamide  (cytosol)
   Genes: Shewanella_sp._S8_bc8__testmultiplegenomes.RAST.CDS.2908

4. N 5 Phospho D ribosylformimino 5 amino 1 5 phospho D ribosyl 4 imidazolecarboxamide ketol isomerase, EC 5.3.1.16
   H+ + 1-(5-Phosphoribosyl)-5-[(5-phosphoribosylamino)methylideneamino]imidazole-4-carboxamide <-> 5-[(5-phospho-1-deoxyribulos-1-ylamino)methylideneamino]-1-(5-phosphoribosyl)imidazole-4-carboxamide  (cytosol)
   Genes: Shewanella_sp._S8_bc8__testmultiplegenomes.RAST.CDS.2910

5. R04558, EC 2.4.2.-, 4.1.3.-, 4.3.2.10
   L-Glutamine + 5-[(5-phospho-1-deoxyribulos-1-ylamino)methylideneamino]-1-(5-phosphoribosyl)imidazole-4-carboxamide -> 2 H+ + L-Glutamate + D-erythro-1-(Imidazol-4-yl)glycerol 3-phosphate + 5-Amino-1-(5-Phospho-D-ribosyl)imidazole-4-carboxamide  (cytosol)
   Genes: (Shewanella_sp._S8_bc8__testmultiplegenomes.RAST.CDS.2911 or Shewanella_sp._S8_bc8__testmultiplegenomes.RAST.CDS.2398) or (Shewanella_sp._S8_bc8__testmultiplegenomes.RAST.CDS.2399 or Shewanella_sp._S8_bc8__testmultiplegenomes.RAST.CDS.2909)

6. D erythro 1 Imidazol 4 ylglycerol 3 phosphate hydro lyase, EC 4.2.1.19
   D-erythro-1-(Imidazol-4-yl)glycerol 3-phosphate -> H2O + 3-(Imidazol-4-yl)-2-oxopropyl phosphate  (cytosol)
   Genes: Shewanella_sp._S8_bc8__testmultiplegenomes.RAST.CDS.2912

7. 5 Amino 2 oxopentanoate 2 oxoglutarate aminotransferase, EC 2.6.1.9
   2-Oxoglutarate + L-Histidinol phosphate <-> L-Glutamate + 3-(Imidazol-4-yl)-2-oxopropyl phosphate  (cytosol)
   Genes: Shewanella_sp._S8_bc8__testmultiplegenomes.RAST.CDS.2913

8. N Formimino L glutamate formiminohydrolase, EC 3.5.3.8
   L-Glutamate + Formamide -> H2O + N-Formimidoyl-L-glutamate  (cytosol)
   Genes: Shewanella_sp._S8_bc8__testmultiplegenomes.RAST.CDS.382

9. 4 imidazolone 5 propanoate amidohydrolase, EC 3.5.2.7
   H2O + H+ + 4-Imidazolone-5-propanoate -> N-Formimidoyl-L-glutamate  (cytosol)
   Genes: Shewanella_sp._S8_bc8__testmultiplegenomes.RAST.CDS.734

10. 4 5 Dihydro 4 oxo 5 imidazolepropanoate hydro lyase, EC 4.2.1.49
   H+ + 4-Imidazolone-5-propanoate <-> H2O + Urocanate  (cytosol)
   Genes: Shewanella_sp._S8_bc8__testmultiplegenomes.RAST.CDS.732

11. L Histidinol phosphate phosphohydrolase, EC 3.1.3.15
   H2O + L-Histidinol phosphate -> Phosphate + L-Histidinol  (cytosol)
   Genes: Shewanella_sp._S8_bc8__testmultiplegenomes.RAST.CDS.2912

12. L Histidinol NAD plus oxidoreductase, EC 1.1.1.23
   Nicotinamide adenine dinucleotide + L-Histidinol <-> H+ + Nicotinamide adenine dinucleotide - reduced + histl_L  (cytosol)
   Genes: Shewanella_sp._S8_bc8__testmultiplegenomes.RAST.CDS.2914

13. L histidinal NAD plus oxidoreductase, EC 1.1.1.23
   H2O + Nicotinamide adenine dinucleotide + histl_L -> 2 H+ + Nicotinamide adenine dinucleotide - reduced + L-Histidine  (cytosol)
   Genes: Shewanella_sp._S8_bc8__testmultiplegenomes.RAST.CDS.2914

14. L histidine ammonia lyase urocanate forming, EC 4.3.1.3
   L-Histidine -> Ammonium + Urocanate  (cytosol)
   Genes: Shewanella_sp._S8_bc8__testmultiplegenomes.RAST.CDS.731

15. Imidazole acetaldehyde NAD plus oxidoreductase, EC 1.2.1.3
   H2O + Nicotinamide adenine dinucleotide + Imidazole-4-acetaldehyde -> 2 H+ + Nicotinamide adenine dinucleotide - reduced + Imidazole-4-acetate  (cytosol)
   Genes: Shewanella_sp._S8_bc8__testmultiplegenomes.RAST.CDS.1850 or Shewanella_sp._S8_bc8__testmultiplegenomes.RAST.CDS.567

Genes: Shewanella_sp._S8_bc8__testmultiplegenomes.RAST.CDS.2915, Shewanella_sp._S8_bc8__testmultiplegenomes.RAST.CDS.2914, Shewanella_sp._S8_bc8__testmultiplegenomes.RAST.CDS.731, Shewanella_sp._S8_bc8__testmultiplegenomes.RAST.CDS.382, Shewanella_sp._S8_bc8__testmultiplegenomes.RAST.CDS.734, Shewanella_sp._S8_bc8__testmultiplegenomes.RAST.CDS.732, Shewanella_sp._S8_bc8__testmultiplegenomes.RAST.CDS.2912, Shewanella_sp._S8_bc8__testmultiplegenomes.RAST.CDS.2913, Shewanella_sp._S8_bc8__testmultiplegenomes.RAST.CDS.2908, Shewanella_sp._S8_bc8__testmultiplegenomes.RAST.CDS.1850, Shewanella_sp._S8_bc8__testmultiplegenomes.RAST.CDS.567, Shewanella_sp._S8_bc8__testmultiplegenomes.RAST.CDS.2911, Shewanella_sp._S8_bc8__testmultiplegenomes.RAST.CDS.2398, Shewanella_sp._S8_bc8__testmultiplegenomes.RAST.CDS.2399, Shewanella_sp._S8_bc8__testmultiplegenomes.RAST.CDS.2909, Shewanella_sp._S8_bc8__testmultiplegenomes.RAST.CDS.2910

Subsystem: Histidine metabolism